One subsystem of AGORA2 Enterococcus faecalis B4163, a genome-scale metabolic model of Enterococcus faecalis B4163, version 2.01: 3 reactions and 5 genes.

1. Acetyl Coenzyme A Carboxylase, EC 6.4.1.2
   Acetyl-CoA + ATP + Bicarbonate -> ADP + H+ + Malonyl-CoA + phosphate  (cytosol)
   Genes: SQA_RS05890

2. Malonyl Coenzyme A-Acp Transacylase, EC 2.3.1.85
   acyl carrier protein + Malonyl-CoA <-> CoA + Malonyl-[acyl-carrier protein]  (cytosol)
   Genes: SQA_RS18430

3. Acetyl Coenzyme A Acp Transacylase, EC 2.3.1.38
   acyl carrier protein + Acetyl-CoA <-> Acetyl-ACP + CoA  (cytosol)
   Genes: SQA_RS18445 and (SQA_RS18420 or SQA_RS19870)

Subsystem: Fatty acid oxidation